universal_model_io (krotlkpt/D_glgC_FBA): Transport of unknown mechanism
Organism: an organism or community that the file does not name
27 reactions.
The model file names no subsystems; reactions are grouped by the subsystem or pathway that their identifiers have in BiGG, VMH, KEGG or MetaCyc, so a group may be only a fragment of its pathway.

1. Acetamide transport, extracellular (ADtr)
   Acetamide [extracellular space] => Acetamide [cytosol]

2. Inorganic phosphate exchange, diffusion (PIt)
   Phosphate [cytosol] => Phosphate [extracellular space]

3. Transport of (R)-Pantothenate (PNTOte)
   (R)-Pantothenate [extracellular space] => (R)-Pantothenate [cytosol]

4. MEVRt
   (R)-mevalonate [extracellular space] => (R)-mevalonate [cytosol]

5. IBUTt
   Isobutyric acid [cytosol] => Isobutyric acid [extracellular space]

6. DHPt
   4,5-dihydroxy-2,3-pentanedione [cytosol] => 4,5-dihydroxy-2,3-pentanedione [extracellular space]

7. HAMt
   Hydroxylamine [extracellular space] => Hydroxylamine [cytosol]

8. D23APt
   2,3-diaminopropionate [extracellular space] => 2,3-diaminopropionate [cytosol]

9. AM2Et
   2-Aminoethylphosphonate [extracellular space] => 2-Aminoethylphosphonate [cytosol]

10. CDPGt
   Cyclic 2,3-bisphospho-D-glycerate [extracellular space] => Cyclic 2,3-bisphospho-D-glycerate [cytosol]

11. IBTOLt
   Isobutanol [cytosol] => Isobutanol [extracellular space]

12. A5PNt
   5-aminopentanoate [cytosol] => 5-aminopentanoate [extracellular space]

13. TMAMt
   Trimethylamine [extracellular space] => Trimethylamine [cytosol]

14. 4 Aminobenzoate mitochondrial transport via diffusion (4ABZt)
   4-Aminobenzoate [cytosol] => 4-Aminobenzoate [extracellular space]

15. Succinate transport via diffusion (SUCCt)
   Succinate [extracellular space] => Succinate [cytosol]

16. Fumarate transport via diffusion (reversible) (FUMtr)
   Fumarate [extracellular space] => Fumarate [cytosol]

17. Thiamine transprot (passive - red blood cell) (THMtrbc)
   Thiamin [extracellular space] => Thiamin [cytosol]

18. Release of biotin across the basolatral membrane (BTNTe)
   Biotin [cytosol] => Biotin [extracellular space]

19. AKGt
   2-Oxoglutarate [extracellular space] => 2-Oxoglutarate [cytosol]

20. IVALt
   Isovalerate [cytosol] => Isovalerate [extracellular space]

21. DH23t
   2,3-Dihydroxybenzoate [cytosol] + H+ [cytosol] => 2,3-dihydroxybenzoate [extracellular space]

22. ESCULt
   Esculin [extracellular space] => Esculin [cytosol]

23. ESCUTt
   Esculetin [cytosol] => Esculetin [extracellular space]

24. M2Bt
   2-Methylbutyric acid [cytosol] => 2-Methylbutyric acid [extracellular space]

25. DTBTt
   Dethiobiotin [extracellular space] => Dethiobiotin [cytosol] + H+ [cytosol]

26. M4POt
   4-methylphenol [cytosol] => 4-methylphenol [extracellular space]

27. ICAPt
   Isocaproate [cytosol] => Isocaproate [extracellular space]